One subsystem of GCA_006742065.1 (dienerlab/2026_strain_course), a genome-scale metabolic model of an organism or community that the file does not name: 9 reactions and 7 genes.

reaction | equation | compartment | EC | gene rule | PMID
4-hydroxybenzaldehyde:NAD+ oxidoreductase | H2O + NAD + p-Hydroxybenzaldehyde <-> 2 H+ + NADH + 4-Hydroxybenzoate | cytosol | 1.2.1.28 | AP019716_1_1347 or AP019716_1_2358 | -
Benzaldehyde:NAD+ oxidoreductase | H2O + NAD + Benzaldehyde <-> 2 H+ + NADH + Benzoate | cytosol | 1.2.1.29 | AP019716_1_1347 or AP019716_1_2358 | -
Phenylethylalcohol:NAD+ oxidoreductase | NAD + 2-phenylethanol <-> H+ + NADH + alpha-Tolualdehyde | cytosol | 1.1.1.1 | AP019716_1_3417 or AP019716_1_3419 or AP019716_1_3423 or AP019717_1_248 or AP019717_1_443 | -
4-Hydroxyphenylethanol:NAD+ oxidoreductase | NAD + Tyrosol <-> H+ + NADH + 4-Hydroxyphenylacetaldehyde | cytosol | 1.1.1.1 | AP019716_1_3417 or AP019716_1_3419 or AP019716_1_3423 or AP019717_1_248 or AP019717_1_443 | -
p-Methylbenzaldehyde:NADP+ oxidoreductase | H2O + NADP + p-Tolualdehyde <-> 2 H+ + NADPH + Toluate | cytosol | 1.2.1.7 | AP019716_1_1347 | -
Benzaldehyde dehydrogenase | H2O + NAD + p-Tolualdehyde <-> 2 H+ + NADH + Toluate | cytosol | 1.2.1.7 | AP019716_1_1347 | -
rxn03934 | H2O + NADP + o-Tolualdehyde <-> 2 H+ + NADPH + o-Toluate | cytosol | 1.2.1.7 | AP019716_1_1347 | -
rxn03935 | H2O + NADP + m-Tolualdehyde <-> 2 H+ + NADPH + m-toluate | cytosol | 1.2.1.7 | AP019716_1_1347 | -
3-hydroxybenzaldehyde:NAD+ oxidoreductase | H2O + NAD + 3-Hydroxybenzaldehyde <-> 2 H+ + NADH + 3-Hydroxybenzoate | cytosol | 1.2.1.28 | AP019716_1_1347 or AP019716_1_2358 | -

Subsystem: 1,4-dimethylbenzene degradation to 4-methylbenzoate